PHAs Metabolism in an organism or community that the file does not name
Subsystem of gapfilled (petemeng/metagenomics-best-practices), a genome-scale metabolic model of an organism or community that the file does not name. It holds 4 reactions.
The model file names no subsystems; reactions are grouped by the subsystem or pathway that their identifiers have in BiGG, VMH, KEGG or MetaCyc, so a group may be only a fragment of its pathway.

1. 3 Hydroxyacyl ACPCoA Transacylase (3HAACOAT80)
   (R)-3-Hydroxyoctanoyl-[acyl-carrier protein] + CoA <-> Acyl carrier protein + (R)-Hydroxyoctanoyl-CoA  (cytosol)
   MetaNetX MNXR94875

2. 3 hydroxyacyl Coa dehydratase   3R  3 hydroxyoctanoyl CoA (RECOAH3)
   (R)-Hydroxyoctanoyl-CoA <-> H2O + Trans-Oct-2-enoyl-CoA  (cytosol)

3. 3 hydroxyacyl Coa dehydratase   3R  3 hydroxy  5Z  tetradecenyl CoA (RECOAH23)
   3 hydroxy 5Z tetradecenyl CoA <-> H2O + Trans cis tetradeca 2 5 dienoyl CoA  (cytosol)

4. R hydroxy acyl CoA thioesterase  C141 (RHACOAE141d5)
   3 hydroxy 5Z tetradecenyl CoA + H2O -> 3 hydroxy 5Z tetradecenic acid + CoA + H+  (cytosol)